Pathway: Biosynthesis of secondary metabolites - Shigella sp. PAMC 28760 (part 1 of 3)
KEGG pathway shq01110
Organism: Shigella sp. PAMC 28760 (Prokaryotes > Bacteria > Enterobacteria > Shigella)
Derived from the reference map by orthology, which does not show that the pathway is active here.
Class: Pathway map

[Heme biosynthesis, plants and bacteria, glutamate => heme (module M00121, complete in this genome)]
1. L-Glutamate <=> L-Glutamyl-tRNA(Glu). tRNA(Glu) + L-Glutamate + ATP <=> L-Glutamyl-tRNA(Glu) + Diphosphate + AMP (R05578, EC 6.1.1.17). Catalysed by glutamyl-tRNA synthetase: gltX (A0259_15750).
2. L-Glutamyl-tRNA(Glu) <=> (S)-4-Amino-5-oxopentanoate. L-Glutamyl-tRNA(Glu) + NADPH + H+ <=> (S)-4-Amino-5-oxopentanoate + tRNA(Glu) + NADP+ (R04109, EC 1.2.1.70). Catalysed by glutamyl-tRNA reductase: hemA (A0259_10115).
3. (S)-4-Amino-5-oxopentanoate <=> 5-Aminolevulinate. 5-Aminolevulinate <=> (S)-4-Amino-5-oxopentanoate (R02272, EC 5.4.3.8). Catalysed by glutamate-1-semialdehyde 2,1-aminomutase: A0259_04620.
4. 5-Aminolevulinate <=> Porphobilinogen. 2 5-Aminolevulinate <=> Porphobilinogen + 2 H2O (R00036, EC 4.2.1.24). Catalysed by porphobilinogen synthase: A0259_05490.
5. Porphobilinogen <=> Hydroxymethylbilane. 4 Porphobilinogen + H2O <=> Hydroxymethylbilane + 4 Ammonia (R00084, EC 2.5.1.61). Catalysed by hydroxymethylbilane synthase: hemC (A0259_00485).
6. Hydroxymethylbilane <=> Uroporphyrinogen III. Hydroxymethylbilane <=> Uroporphyrinogen III + H2O (R03165, EC 4.2.1.75). Catalysed by uroporphyrinogen-III synthase: hemD (A0259_00480).
7. Uroporphyrinogen III <=> Coproporphyrinogen III. Uroporphyrinogen III <=> Coproporphyrinogen III + 4 CO2 (R03197, EC 4.1.1.37). Catalysed by uroporphyrinogen decarboxylase: hemE (A0259_01575).
8. Coproporphyrinogen III <=> Protoporphyrinogen IX. Coproporphyrinogen III + Oxygen <=> Protoporphyrinogen IX + 2 CO2 + 2 H2O (R03220, EC 1.3.3.3). Catalysed by coproporphyrinogen III oxidase: A0259_15920. Alternatively: Coproporphyrinogen III + 2 S-Adenosyl-L-methionine <=> Protoporphyrinogen IX + 2 CO2 + 2 L-Methionine + 2 5'-Deoxyadenosine (R06895, EC 1.3.98.3). Catalysed by oxygen-independent coproporphyrinogen III oxidase: A0259_00880.
9. Protoporphyrinogen IX <=> Protoporphyrin. Protoporphyrinogen IX + 3 Quinone <=> Protoporphyrin + 3 Hydroquinone (R09489, EC 1.3.5.3). Catalysed by menaquinone-dependent protoporphyrinogen oxidase: hemG (A0259_00795).
10. Protoporphyrin <=> Heme. Protoporphyrin + Fe2+ <=> Heme + 2 H+ (R00310, EC 4.98.1.1). Catalysed by protoporphyrin/coproporphyrin ferrochelatase: A0259_06050.

[Valine/isoleucine biosynthesis, pyruvate => valine / 2-oxobutanoate => isoleucine (module M00019, complete in this genome)]
1. Pyruvate <=> (S)-2-Acetolactate. (S)-2-Acetolactate + CO2 <=> 2 Pyruvate (R00226, EC 2.2.1.6). Catalysed by acetolactate synthase I/II/III large subunit: A0259_00295, A0259_04220, A0259_22330; acetolactate synthase I/III small subunit: ilvH (A0259_04225), A0259_22325; acetolactate synthase II small subunit: ilvM (A0259_00300).
2. (S)-2-Acetolactate <=> 3-Hydroxy-3-methyl-2-oxobutanoic acid (R05071, EC 1.1.1.86). Catalysed by ketol-acid reductoisomerase: A0259_00325.
3. 3-Hydroxy-3-methyl-2-oxobutanoic acid <=> (R)-2,3-Dihydroxy-3-methylbutanoate. (R)-2,3-Dihydroxy-3-methylbutanoate + NADP+ <=> 3-Hydroxy-3-methyl-2-oxobutanoic acid + NADPH + H+ (R04440, EC 1.1.1.86). Catalysed by ketol-acid reductoisomerase: A0259_00325.
- Alternative to steps 2-3: (S)-2-Acetolactate => (R)-2,3-Dihydroxy-3-methylbutanoate. (R)-2,3-Dihydroxy-3-methylbutanoate + NADP+ <=> (S)-2-Acetolactate + NADPH + H+ (R04439, EC 1.1.1.86). Catalysed by ketol-acid reductoisomerase: A0259_00325.
4. (R)-2,3-Dihydroxy-3-methylbutanoate <=> 3-Methyl-2-oxobutanoic acid. (R)-2,3-Dihydroxy-3-methylbutanoate <=> 3-Methyl-2-oxobutanoic acid + H2O (R04441, EC 4.2.1.9). Catalysed by dihydroxy-acid dehydratase: A0259_00310.
5. 3-Methyl-2-oxobutanoic acid <=> L-Valine. L-Valine + 2-Oxoglutarate <=> 3-Methyl-2-oxobutanoic acid + L-Glutamate (R01214, EC 2.6.1.42). Catalysed by branched-chain amino acid aminotransferase: A0259_00305.
6. New starting compound: 2-Oxobutanoate <=> (S)-2-Aceto-2-hydroxybutanoate. Pyruvate + 2-Oxobutanoate <=> (S)-2-Aceto-2-hydroxybutanoate + CO2 (R08648, EC 2.2.1.6). Catalysed by acetolactate synthase I/II/III large subunit: A0259_00295, A0259_04220, A0259_22330; acetolactate synthase I/III small subunit: ilvH, A0259_22325; acetolactate synthase II small subunit: ilvM.
7. (S)-2-Aceto-2-hydroxybutanoate <=> (R)-3-Hydroxy-3-methyl-2-oxopentanoate (R05069, EC 1.1.1.86). Catalysed by ketol-acid reductoisomerase: A0259_00325.
8. (R)-3-Hydroxy-3-methyl-2-oxopentanoate <=> (R)-2,3-Dihydroxy-3-methylpentanoate. (R)-2,3-Dihydroxy-3-methylpentanoate + NADP+ <=> (R)-3-Hydroxy-3-methyl-2-oxopentanoate + NADPH + H+ (R05068, EC 1.1.1.86). Catalysed by ketol-acid reductoisomerase: A0259_00325.
9. (R)-2,3-Dihydroxy-3-methylpentanoate <=> (S)-3-Methyl-2-oxopentanoic acid. (R)-2,3-Dihydroxy-3-methylpentanoate <=> (S)-3-Methyl-2-oxopentanoic acid + H2O (R05070, EC 4.2.1.9). Catalysed by dihydroxy-acid dehydratase: A0259_00310.
10. (S)-3-Methyl-2-oxopentanoic acid <=> L-Isoleucine. L-Isoleucine + 2-Oxoglutarate <=> (S)-3-Methyl-2-oxopentanoic acid + L-Glutamate (R02199, EC 2.6.1.42). Catalysed by branched-chain amino acid aminotransferase: A0259_00305.

[Histidine biosynthesis, PRPP => histidine (module M00026, complete in this genome)]
1. 5-Phospho-alpha-D-ribose 1-diphosphate <=> 1-(5-Phospho-D-ribosyl)-ATP. 1-(5-Phospho-D-ribosyl)-ATP + Diphosphate <=> ATP + 5-Phospho-alpha-D-ribose 1-diphosphate (R01071, EC 2.4.2.17). Catalysed by ATP phosphoribosyltransferase: hisG (A0259_13915).
2. 1-(5-Phospho-D-ribosyl)-ATP <=> Phosphoribosyl-AMP. 1-(5-Phospho-D-ribosyl)-ATP + H2O <=> Phosphoribosyl-AMP + Diphosphate (R04035, EC 3.6.1.31). Catalysed by phosphoribosyl-AMP cyclohydrolase / phosphoribosyl-ATP pyrophosphohydrolase: A0259_13950.
3. Phosphoribosyl-AMP <=> 5-(5-Phospho-D-ribosylaminoformimino)-1-(5-phosphoribosyl)-imidazole-4-carboxamide. Phosphoribosyl-AMP + H2O <=> 5-(5-Phospho-D-ribosylaminoformimino)-1-(5-phosphoribosyl)-imidazole-4-carboxamide (R04037, EC 3.5.4.19). Catalysed by phosphoribosyl-AMP cyclohydrolase / phosphoribosyl-ATP pyrophosphohydrolase: A0259_13950.
4. 5-(5-Phospho-D-ribosylaminoformimino)-1-(5-phosphoribosyl)-imidazole-4-carboxamide <=> N-(5'-Phospho-D-1'-ribulosylformimino)-5-amino-1-(5''-phospho-D-ribosyl)-4-imidazolecarboxamide (R04640, EC 5.3.1.16). Catalysed by phosphoribosylformimino-5-aminoimidazole carboxamide ribotide isomerase: A0259_13940.
5. N-(5'-Phospho-D-1'-ribulosylformimino)-5-amino-1-(5''-phospho-D-ribosyl)-4-imidazolecarboxamide <=> D-erythro-1-(Imidazol-4-yl)glycerol 3-phosphate. N-(5'-Phospho-D-1'-ribulosylformimino)-5-amino-1-(5''-phospho-D-ribosyl)-4-imidazolecarboxamide + L-Glutamine <=> D-erythro-1-(Imidazol-4-yl)glycerol 3-phosphate + 1-(5'-Phosphoribosyl)-5-amino-4-imidazolecarboxamide + L-Glutamate (R04558, EC 4.3.2.10). Catalysed by imidazole glycerol-phosphate synthase subunit HisF: A0259_13945; imidazole glycerol-phosphate synthase subunit HisH: hisH (A0259_13935).
6. D-erythro-1-(Imidazol-4-yl)glycerol 3-phosphate <=> 3-(Imidazol-4-yl)-2-oxopropyl phosphate. D-erythro-1-(Imidazol-4-yl)glycerol 3-phosphate <=> 3-(Imidazol-4-yl)-2-oxopropyl phosphate + H2O (R03457, EC 4.2.1.19). Catalysed by imidazoleglycerol-phosphate dehydratase / histidinol-phosphatase: A0259_13930.
7. 3-(Imidazol-4-yl)-2-oxopropyl phosphate <=> L-Histidinol phosphate. L-Histidinol phosphate + 2-Oxoglutarate <=> 3-(Imidazol-4-yl)-2-oxopropyl phosphate + L-Glutamate (R03243, EC 2.6.1.9). Catalysed by histidinol-phosphate aminotransferase: A0259_13925.
8. L-Histidinol phosphate <=> L-Histidinol. L-Histidinol phosphate + H2O <=> L-Histidinol + Orthophosphate (R03013, EC 3.1.3.15). Catalysed by imidazoleglycerol-phosphate dehydratase / histidinol-phosphatase: A0259_13930.
9. L-Histidinol <=> L-Histidinal. L-Histidinol + NAD+ <=> L-Histidinal + NADH + H+ (R03012, EC 1.1.1.23). Catalysed by histidinol dehydrogenase: hisD (A0259_13920).
10. L-Histidinal <=> L-Histidine. L-Histidinal + H2O + NAD+ <=> L-Histidine + NADH + H+ (R01163, EC 1.1.1.23). Catalysed by histidinol dehydrogenase: hisD.

[Riboflavin biosynthesis, plants and bacteria, GTP => riboflavin/FMN/FAD (module M00125, complete in this genome)]
1. GTP <=> 2,5-Diamino-6-(5-phospho-D-ribosylamino)pyrimidin-4(3H)-one. GTP + 4 H2O <=> Formate + 2,5-Diamino-6-(5-phospho-D-ribosylamino)pyrimidin-4(3H)-one + 2 Orthophosphate (R00425, EC 3.5.4.25). Catalysed by GTP cyclohydrolase II: ribA (A0259_10495).
2. 2,5-Diamino-6-(5-phospho-D-ribosylamino)pyrimidin-4(3H)-one <=> 5-Amino-6-(5'-phosphoribosylamino)uracil. 2,5-Diamino-6-(5-phospho-D-ribosylamino)pyrimidin-4(3H)-one + H2O <=> 5-Amino-6-(5'-phosphoribosylamino)uracil + Ammonia (R03459, EC 3.5.4.26). Catalysed by diaminohydroxyphosphoribosylaminopyrimidine deaminase / 5-amino-6-(5-phosphoribosylamino)uracil reductase: ribD (A0259_05715).
3. 5-Amino-6-(5'-phosphoribosylamino)uracil <=> 5-Amino-6-(5'-phospho-D-ribitylamino)uracil. 5-Amino-6-(5'-phospho-D-ribitylamino)uracil + NADP+ <=> 5-Amino-6-(5'-phosphoribosylamino)uracil + NADPH + H+ (R03458, EC 1.1.1.193). Catalysed by diaminohydroxyphosphoribosylaminopyrimidine deaminase / 5-amino-6-(5-phosphoribosylamino)uracil reductase: ribD.
4. 5-Amino-6-(5'-phospho-D-ribitylamino)uracil <=> 5-Amino-6-(1-D-ribitylamino)uracil. 5-Amino-6-(5'-phospho-D-ribitylamino)uracil + H2O <=> 5-Amino-6-(1-D-ribitylamino)uracil + Orthophosphate (R07280, EC 3.1.3.104). Catalysed by FMN hydrolase / 5-amino-6-(5-phospho-D-ribitylamino)uracil phosphatase: A0259_08175; FMN hydrolase / 5-amino-6-(5-phospho-D-ribitylamino)uracil phosphatase: A0259_00520.
5. New starting compound: D-Ribulose 5-phosphate <=> L-3,4-Dihydroxybutan-2-one 4-phosphate. D-Ribulose 5-phosphate <=> L-3,4-Dihydroxybutan-2-one 4-phosphate + Formate (R07281, EC 4.1.99.12). Catalysed by 3,4-dihydroxy 2-butanone 4-phosphate synthase: ribB (A0259_18945).
6. 5-Amino-6-(1-D-ribitylamino)uracil + L-3,4-Dihydroxybutan-2-one 4-phosphate <=> 6,7-Dimethyl-8-(D-ribityl)lumazine. 5-Amino-6-(1-D-ribitylamino)uracil + L-3,4-Dihydroxybutan-2-one 4-phosphate <=> 6,7-Dimethyl-8-(D-ribityl)lumazine + 2 H2O + Orthophosphate (R04457, EC 2.5.1.78). Catalysed by 6,7-dimethyl-8-ribityllumazine synthase: ribH (A0259_05720).
7. 6,7-Dimethyl-8-(D-ribityl)lumazine <=> Riboflavin. 2 6,7-Dimethyl-8-(D-ribityl)lumazine <=> Riboflavin + 5-Amino-6-(1-D-ribitylamino)uracil (R00066, EC 2.5.1.9). Catalysed by riboflavin synthase: A0259_12350.
8. Riboflavin <=> FMN. ATP + Riboflavin <=> ADP + FMN (R00549, EC 2.7.1.26). Catalysed by riboflavin kinase / FMN adenylyltransferase: A0259_03950.
9. FMN <=> FAD. ATP + FMN <=> Diphosphate + FAD (R00161, EC 2.7.7.2). Catalysed by riboflavin kinase / FMN adenylyltransferase: A0259_03950.

[Menaquinone biosynthesis, chorismate (+ polyprenyl-PP) => menaquinol (module M00116, complete in this genome)]
1. Chorismate <=> Isochorismate (R01717, EC 5.4.4.2). Catalysed by isochorismate synthase: A0259_06645; menaquinone-specific isochorismate synthase: A0259_15150.
2. Isochorismate <=> 2-Succinyl-5-enolpyruvyl-6-hydroxy-3-cyclohexene-1-carboxylate. Isochorismate + 2-Oxoglutarate <=> 2-Succinyl-5-enolpyruvyl-6-hydroxy-3-cyclohexene-1-carboxylate + CO2 (R08165, EC 2.2.1.9). Catalysed by 2-succinyl-5-enolpyruvyl-6-hydroxy-3-cyclohexene-1-carboxylate synthase: A0259_15145.
3. 2-Succinyl-5-enolpyruvyl-6-hydroxy-3-cyclohexene-1-carboxylate <=> (1R,6R)-6-Hydroxy-2-succinylcyclohexa-2,4-diene-1-carboxylate. 2-Succinyl-5-enolpyruvyl-6-hydroxy-3-cyclohexene-1-carboxylate <=> (1R,6R)-6-Hydroxy-2-succinylcyclohexa-2,4-diene-1-carboxylate + Pyruvate (R08166, EC 4.2.99.20). Catalysed by 2-succinyl-6-hydroxy-2,4-cyclohexadiene-1-carboxylate synthase: A0259_15140.
4. (1R,6R)-6-Hydroxy-2-succinylcyclohexa-2,4-diene-1-carboxylate <=> 2-Succinylbenzoate. 2-Succinylbenzoate + H2O <=> (1R,6R)-6-Hydroxy-2-succinylcyclohexa-2,4-diene-1-carboxylate (R04031, EC 4.2.1.113). Catalysed by o-succinylbenzoate synthase: A0259_15130.
5. 2-Succinylbenzoate <=> 2-Succinylbenzoyl-CoA. ATP + 2-Succinylbenzoate + CoA <=> AMP + Diphosphate + 2-Succinylbenzoyl-CoA (R04030, EC 6.2.1.26). Catalysed by o-succinylbenzoate---CoA ligase: A0259_15125.
6. 2-Succinylbenzoyl-CoA <=> 1,4-Dihydroxy-2-naphthoyl-CoA. 2-Succinylbenzoyl-CoA <=> 1,4-Dihydroxy-2-naphthoyl-CoA + H2O (R07263, EC 4.1.3.36). Catalysed by naphthoate synthase: A0259_15135.
7. 1,4-Dihydroxy-2-naphthoyl-CoA <=> 1,4-Dihydroxy-2-naphthoate. 1,4-Dihydroxy-2-naphthoyl-CoA + H2O <=> 1,4-Dihydroxy-2-naphthoate + CoA (R07262, EC 3.1.2.28). Catalysed by 1,4-dihydroxy-2-naphthoyl-CoA hydrolase: A0259_12470.
8. 1,4-Dihydroxy-2-naphthoate + all-trans-Polyprenyl diphosphate <=> Demethylmenaquinol. all-trans-Polyprenyl diphosphate + 1,4-Dihydroxy-2-naphthoate <=> Demethylmenaquinol + Diphosphate + CO2 (R10757, EC 2.5.1.74). Catalysed by 1,4-dihydroxy-2-naphthoate polyprenyltransferase: A0259_01225.
9. Demethylmenaquinol <=> Menaquinol. Demethylmenaquinol + S-Adenosyl-L-methionine <=> Menaquinol + S-Adenosyl-L-homocysteine (R09736, EC 2.1.1.163). Catalysed by demethylmenaquinone methyltransferase / 2-methoxy-6-polyprenyl-1,4-benzoquinol methylase: ubiE (A0259_00720).

[Ubiquinone biosynthesis, prokaryotes, chorismate (+ polyprenyl-PP) => ubiquinol (module M00117, complete in this genome)]
1. Chorismate <=> 4-Hydroxybenzoate. 4-Hydroxybenzoate + Pyruvate <=> Chorismate (R01302, EC 4.1.3.40). Catalysed by chorismate lyase: ubiC (A0259_01805).
2. 4-Hydroxybenzoate + all-trans-Polyprenyl diphosphate <=> 4-Hydroxy-3-polyprenylbenzoate. all-trans-Polyprenyl diphosphate + 4-Hydroxybenzoate <=> 4-Hydroxy-3-polyprenylbenzoate + Diphosphate (R05000, EC 2.5.1.39). Catalysed by 4-hydroxybenzoate polyprenyltransferase: ubiA (A0259_01810).
3. 4-Hydroxy-3-polyprenylbenzoate <=> 2-Polyprenylphenol. 2-Polyprenylphenol + CO2 <=> 4-Hydroxy-3-polyprenylbenzoate (R04985, EC 4.1.1.98). Catalysed by 4-hydroxy-3-polyprenylbenzoate decarboxylase: A0259_00760; flavin prenyltransferase: A0259_15375.
4. 2-Polyprenylphenol <=> 2-Polyprenyl-6-hydroxyphenol. 2-Polyprenylphenol + NADPH + H+ + Oxygen <=> 2-Polyprenyl-6-hydroxyphenol + NADP+ + H2O (R08768, EC 1.14.13.240). Catalysed by 2-polyprenylphenol 6-hydroxylase: A0259_18095.
5. 2-Polyprenyl-6-hydroxyphenol <=> 2-Polyprenyl-6-methoxyphenol. 2-Polyprenyl-6-hydroxyphenol + S-Adenosyl-L-methionine <=> 2-Polyprenyl-6-methoxyphenol + S-Adenosyl-L-homocysteine (R08769, EC 2.1.1.222). Catalysed by 2-polyprenyl-6-hydroxyphenyl methylase / 3-demethylubiquinone-9 3-methyltransferase: A0259_14975.
6. 2-Polyprenyl-6-methoxyphenol <=> 2-Methoxy-6-all-trans-polyprenyl-1,4-benzoquinol. 2-Polyprenyl-6-methoxyphenol + Oxygen <=> 2-Methoxy-6-all-trans-polyprenyl-1,4-benzoquinol + H2O (R12658, EC 1.14.13.-). Catalysed by 2-octaprenyl-6-methoxyphenol hydroxylase: A0259_18100.
7. 2-Methoxy-6-all-trans-polyprenyl-1,4-benzoquinol <=> 5-Methoxy-2-methyl-3-(all-trans-polyprenyl)benzene-1,4-diol. S-Adenosyl-L-methionine + 2-Methoxy-6-all-trans-polyprenyl-1,4-benzoquinol <=> S-Adenosyl-L-homocysteine + 5-Methoxy-2-methyl-3-(all-trans-polyprenyl)benzene-1,4-diol (R09737, EC 2.1.1.201). Catalysed by demethylmenaquinone methyltransferase / 2-methoxy-6-polyprenyl-1,4-benzoquinol methylase: ubiE.
8. 5-Methoxy-2-methyl-3-(all-trans-polyprenyl)benzene-1,4-diol <=> 3-Demethylubiquinol. 5-Methoxy-2-methyl-3-(all-trans-polyprenyl)benzene-1,4-diol + Reduced acceptor + Oxygen <=> 3-Demethylubiquinol + Acceptor + H2O (R12067, EC 1.14.99.60). Catalysed by 3-demethoxyubiquinol 3-hydroxylase: ubiF (A0259_07000).
9. 3-Demethylubiquinol <=> Ubiquinol. S-Adenosyl-L-methionine + 3-Demethylubiquinol <=> S-Adenosyl-L-homocysteine + Ubiquinol (R12657, EC 2.1.1.64). Catalysed by 2-polyprenyl-6-hydroxyphenyl methylase / 3-demethylubiquinone-9 3-methyltransferase: A0259_14975.

[C5 isoprenoid biosynthesis, non-mevalonate pathway (module M00096, complete in this genome)]
1. D-Glyceraldehyde 3-phosphate + Pyruvate <=> 1-Deoxy-D-xylulose 5-phosphate. Pyruvate + D-Glyceraldehyde 3-phosphate <=> 1-Deoxy-D-xylulose 5-phosphate + CO2 (R05636, EC 2.2.1.7). Catalysed by 1-deoxy-D-xylulose-5-phosphate synthase: A0259_05745.
2. 1-Deoxy-D-xylulose 5-phosphate <=> 2-C-Methyl-D-erythritol 4-phosphate. 2-C-Methyl-D-erythritol 4-phosphate + NADP+ <=> 1-Deoxy-D-xylulose 5-phosphate + NADPH + H+ (R05688, EC 1.1.1.267). Catalysed by 1-deoxy-D-xylulose-5-phosphate reductoisomerase: A0259_04710.
3. 2-C-Methyl-D-erythritol 4-phosphate <=> 4-(Cytidine 5'-diphospho)-2-C-methyl-D-erythritol. 2-C-Methyl-D-erythritol 4-phosphate + CTP <=> 4-(Cytidine 5'-diphospho)-2-C-methyl-D-erythritol + Diphosphate (R05633, EC 2.7.7.60). Catalysed by 2-C-methyl-D-erythritol 4-phosphate cytidylyltransferase: A0259_17335.
4. 4-(Cytidine 5'-diphospho)-2-C-methyl-D-erythritol <=> 2-Phospho-4-(cytidine 5'-diphospho)-2-C-methyl-D-erythritol. 4-(Cytidine 5'-diphospho)-2-C-methyl-D-erythritol + ATP <=> 2-Phospho-4-(cytidine 5'-diphospho)-2-C-methyl-D-erythritol + ADP (R05634, EC 2.7.1.148). Catalysed by 4-diphosphocytidyl-2-C-methyl-D-erythritol kinase: A0259_10105.
5. 2-Phospho-4-(cytidine 5'-diphospho)-2-C-methyl-D-erythritol <=> 2-C-Methyl-D-erythritol 2,4-cyclodiphosphate. 2-Phospho-4-(cytidine 5'-diphospho)-2-C-methyl-D-erythritol <=> 2-C-Methyl-D-erythritol 2,4-cyclodiphosphate + CMP (R05637, EC 4.6.1.12). Catalysed by 2-C-methyl-D-erythritol 2,4-cyclodiphosphate synthase: ispF (A0259_17330).
6. 2-C-Methyl-D-erythritol 2,4-cyclodiphosphate <=> 1-Hydroxy-2-methyl-2-butenyl 4-diphosphate. 2-C-Methyl-D-erythritol 2,4-cyclodiphosphate + 2 Reduced ferredoxin <=> 1-Hydroxy-2-methyl-2-butenyl 4-diphosphate + H2O + 2 Oxidized ferredoxin (R08689, EC 1.17.7.1). Catalysed by (E)-4-hydroxy-3-methylbut-2-enyl-diphosphate synthase: A0259_16290. Alternatively: 1-Hydroxy-2-methyl-2-butenyl 4-diphosphate + H2O + Oxidized flavodoxin <=> 2-C-Methyl-D-erythritol 2,4-cyclodiphosphate + Reduced flavodoxin (R10859, EC 1.17.7.3). Catalysed by (E)-4-hydroxy-3-methylbut-2-enyl-diphosphate synthase: A0259_16290.
7. 1-Hydroxy-2-methyl-2-butenyl 4-diphosphate <=> Isopentenyl diphosphate. 1-Hydroxy-2-methyl-2-butenyl 4-diphosphate + 2 Reduced ferredoxin + 2 H+ <=> Isopentenyl diphosphate + 2 Oxidized ferredoxin + H2O (R05884, EC 1.17.7.4). Catalysed by 4-hydroxy-3-methylbut-2-en-1-yl diphosphate reductase: ispH (A0259_03970).
8. Isopentenyl diphosphate <=> Dimethylallyl diphosphate (R01123, EC 5.3.3.2). Catalysed by isopentenyl-diphosphate Delta-isomerase: A0259_18010.

[Siroheme biosynthesis, glutamyl-tRNA => siroheme (module M00846, complete in this genome)]
1. L-Glutamyl-tRNA(Glu) <=> (S)-4-Amino-5-oxopentanoate. Reaction R04109 (hemA), as in step 2 of module M00121.
2. (S)-4-Amino-5-oxopentanoate <=> 5-Aminolevulinate. Reaction R02272 (A0259_04620), as in step 3 of module M00121.
3. 5-Aminolevulinate <=> Porphobilinogen. Reaction R00036 (A0259_05490), as in step 4 of module M00121.
4. Porphobilinogen <=> Hydroxymethylbilane. Reaction R00084 (hemC), as in step 5 of module M00121.
5. Hydroxymethylbilane <=> Uroporphyrinogen III. Reaction R03165 (hemD), as in step 6 of module M00121.
6. Uroporphyrinogen III <=> Precorrin 2. 2 S-Adenosyl-L-methionine + Uroporphyrinogen III <=> 2 S-Adenosyl-L-homocysteine + Precorrin 2 (R03194, EC 2.1.1.107). Catalysed by uroporphyrin-III C-methyltransferase / precorrin-2 dehydrogenase / sirohydrochlorin ferrochelatase: cysG (A0259_20590); uroporphyrin-III C-methyltransferase: A0259_00475.
7. Precorrin 2 <=> Sirohydrochlorin. Precorrin 2 + NAD+ <=> Sirohydrochlorin + NADH + H+ (R03947, EC 1.3.1.76). Catalysed by uroporphyrin-III C-methyltransferase / precorrin-2 dehydrogenase / sirohydrochlorin ferrochelatase: cysG.
8. Sirohydrochlorin <=> Siroheme. Siroheme + 2 H+ <=> Fe2+ + Sirohydrochlorin (R02864, EC 4.99.1.4). Catalysed by uroporphyrin-III C-methyltransferase / precorrin-2 dehydrogenase / sirohydrochlorin ferrochelatase: cysG.

[Ubiquinone biosynthesis, O2-independent, prokaryotes, chorismate (+ polyprenyl-PP) => ubiquinol (module M00989, complete in this genome)]
1. Chorismate <=> 4-Hydroxybenzoate. Reaction R01302 (ubiC), as in step 1 of module M00117.
2. 4-Hydroxybenzoate + all-trans-Polyprenyl diphosphate <=> 4-Hydroxy-3-polyprenylbenzoate. Reaction R05000 (ubiA), as in step 2 of module M00117.
3. 4-Hydroxy-3-polyprenylbenzoate <=> 2-Polyprenylphenol. Reaction R04985 (A0259_00760, A0259_15375), as in step 3 of module M00117.
4. 2-Polyprenylphenol <=> 2-Polyprenyl-6-hydroxyphenol. 2-Polyprenylphenol + Prephenate + Acceptor <=> 2-Polyprenyl-6-hydroxyphenol + Phenylpyruvate + CO2 + Reduced acceptor (R13439, EC 1.97.1.15). Catalysed by 2-(all-trans-polyprenyl)phenol 6-hydroxylase (prephenate) UbiU: A0259_19535; 2-(all-trans-polyprenyl)phenol 6-hydroxylase (prephenate) UbiV: A0259_19540.
5. 2-Polyprenyl-6-hydroxyphenol <=> 2-Polyprenyl-6-methoxyphenol. Reaction R08769 (A0259_14975), as in step 5 of module M00117.
6. 2-Polyprenyl-6-methoxyphenol <=> 2-Methoxy-6-all-trans-polyprenyl-1,4-benzoquinol. 2-Polyprenyl-6-methoxyphenol + Prephenate + Acceptor <=> 2-Methoxy-6-all-trans-polyprenyl-1,4-benzoquinol + Phenylpyruvate + CO2 + Reduced acceptor (R13440, EC 1.97.1.15). Catalysed by 2-(all-trans-polyprenyl)phenol 6-hydroxylase (prephenate) UbiU: A0259_19535; 2-(all-trans-polyprenyl)phenol 6-hydroxylase (prephenate) UbiV: A0259_19540.
7. 2-Methoxy-6-all-trans-polyprenyl-1,4-benzoquinol <=> 5-Methoxy-2-methyl-3-(all-trans-polyprenyl)benzene-1,4-diol. Reaction R09737 (ubiE), as in step 7 of module M00117.
8. 5-Methoxy-2-methyl-3-(all-trans-polyprenyl)benzene-1,4-diol <=> 3-Demethylubiquinol. 5-Methoxy-2-methyl-3-(all-trans-polyprenyl)benzene-1,4-diol + Prephenate + Acceptor <=> 3-Demethylubiquinol + Phenylpyruvate + CO2 + Reduced acceptor (R13441, EC 1.97.1.15). Catalysed by 2-(all-trans-polyprenyl)phenol 6-hydroxylase (prephenate) UbiU: A0259_19535; 2-(all-trans-polyprenyl)phenol 6-hydroxylase (prephenate) UbiV: A0259_19540.
9. 3-Demethylubiquinol <=> Ubiquinol. Reaction R12657 (A0259_14975), as in step 9 of module M00117.

[Shikimate pathway, phosphoenolpyruvate + erythrose-4P => chorismate (module M00022, complete in this genome)]
1. Phosphoenolpyruvate + D-Erythrose 4-phosphate <=> 2-Dehydro-3-deoxy-D-arabino-heptonate 7-phosphate. Phosphoenolpyruvate + D-Erythrose 4-phosphate + H2O <=> 2-Dehydro-3-deoxy-D-arabino-heptonate 7-phosphate + Orthophosphate (R01826, EC 2.5.1.54). Catalysed by 3-deoxy-7-phosphoheptulonate synthase: A0259_07505, A0259_12575, A0259_16760.
2. 2-Dehydro-3-deoxy-D-arabino-heptonate 7-phosphate <=> 3-Dehydroquinate. 2-Dehydro-3-deoxy-D-arabino-heptonate 7-phosphate <=> 3-Dehydroquinate + Orthophosphate (R03083, EC 4.2.3.4). Catalysed by 3-dehydroquinate synthase: aroB (A0259_20700).
3. 3-Dehydroquinate <=> 3-Dehydroshikimate. 3-Dehydroquinate <=> 3-Dehydroshikimate + H2O (R03084, EC 4.2.1.10). Catalysed by 3-dehydroquinate dehydratase I: A0259_12510.
4. 3-Dehydroshikimate <=> Shikimate. Shikimate + NADP+ <=> 3-Dehydroshikimate + NADPH + H+ (R02413, EC 1.1.1.25, 1.1.1.282). Catalysed by shikimate dehydrogenase: A0259_20145; quinate/shikimate dehydrogenase: A0259_12505.
5. Shikimate <=> Shikimate 3-phosphate. ATP + Shikimate <=> ADP + Shikimate 3-phosphate (R02412, EC 2.7.1.71). Catalysed by shikimate kinase: aroL (A0259_05575), aroK (A0259_20705).
6. Shikimate 3-phosphate <=> 5-O-(1-Carboxyvinyl)-3-phosphoshikimate. Phosphoenolpyruvate + Shikimate 3-phosphate <=> Orthophosphate + 5-O-(1-Carboxyvinyl)-3-phosphoshikimate (R03460, EC 2.5.1.19). Catalysed by 3-phosphoshikimate 1-carboxyvinyltransferase: A0259_08645.
7. 5-O-(1-Carboxyvinyl)-3-phosphoshikimate <=> Chorismate. 5-O-(1-Carboxyvinyl)-3-phosphoshikimate <=> Chorismate + Orthophosphate (R01714, EC 4.2.3.5). Catalysed by chorismate synthase: A0259_15465.

[Tryptophan biosynthesis, chorismate => tryptophan (module M00023, complete in this genome)]
1. Chorismate <=> Anthranilate. Chorismate + Ammonia <=> Anthranilate + Pyruvate + H2O (R00985, EC 4.1.3.27). Catalysed by anthranilate synthase component I: A0259_10400; anthranilate synthase/phosphoribosyltransferase: A0259_10395. Alternatively: Chorismate + L-Glutamine <=> Anthranilate + Pyruvate + L-Glutamate (R00986, EC 4.1.3.27). Catalysed by anthranilate synthase component I: A0259_10400; anthranilate synthase/phosphoribosyltransferase: A0259_10395.
2. Anthranilate <=> N-(5-Phospho-D-ribosyl)anthranilate. N-(5-Phospho-D-ribosyl)anthranilate + Diphosphate <=> Anthranilate + 5-Phospho-alpha-D-ribose 1-diphosphate (R01073, EC 2.4.2.18). Catalysed by anthranilate synthase/phosphoribosyltransferase: A0259_10395.
3. N-(5-Phospho-D-ribosyl)anthranilate <=> 1-(2-Carboxyphenylamino)-1-deoxy-D-ribulose 5-phosphate (R03509, EC 5.3.1.24). Catalysed by indole-3-glycerol phosphate synthase / phosphoribosylanthranilate isomerase: A0259_10390.
4. 1-(2-Carboxyphenylamino)-1-deoxy-D-ribulose 5-phosphate <=> Indoleglycerol phosphate. 1-(2-Carboxyphenylamino)-1-deoxy-D-ribulose 5-phosphate <=> Indoleglycerol phosphate + CO2 + H2O (R03508, EC 4.1.1.48). Catalysed by indole-3-glycerol phosphate synthase / phosphoribosylanthranilate isomerase: A0259_10390.
5. Indoleglycerol phosphate <=> L-Tryptophan. L-Serine + Indoleglycerol phosphate <=> L-Tryptophan + D-Glyceraldehyde 3-phosphate + H2O (R02722, EC 4.2.1.20). Catalysed by tryptophan synthase alpha chain: A0259_10380; tryptophan synthase beta chain: A0259_10385.

[Glyoxylate cycle (module M00012, complete in this genome)]
1. Acetyl-CoA + Oxaloacetate <=> Citrate. Citrate + CoA <=> Acetyl-CoA + H2O + Oxaloacetate (R00351, EC 2.3.3.1, 2.3.3.5). Catalysed by citrate synthase: gltA (A0259_07300); 2-methylcitrate synthase: A0259_05335.
2. Citrate <=> cis-Aconitate. Citrate <=> cis-Aconitate + H2O (R01325, EC 4.2.1.3). Catalysed by aconitate hydratase: A0259_10490; aconitate hydratase 2 / 2-methylisocitrate dehydratase: A0259_04425.
3. cis-Aconitate <=> Isocitrate. Isocitrate <=> cis-Aconitate + H2O (R01900, EC 4.2.1.3). Catalysed by aconitate hydratase: A0259_10490; aconitate hydratase 2 / 2-methylisocitrate dehydratase: A0259_04425.
4. Isocitrate <=> Glyoxylate. Isocitrate <=> Succinate + Glyoxylate (R00479, EC 4.1.3.1). Catalysed by isocitrate/methylisocitrate lyase: A0259_01665.
5. Acetyl-CoA + Glyoxylate <=> (S)-Malate. (S)-Malate + CoA <=> Acetyl-CoA + H2O + Glyoxylate (R00472, EC 2.3.3.9). Catalysed by malate synthase: A0259_01660, A0259_18580.
6. (S)-Malate <=> Oxaloacetate. (S)-Malate + NAD+ <=> Oxaloacetate + NADH + H+ (R00342, EC 1.1.1.37). Catalysed by malate dehydrogenase: A0259_19905.

[Threonine biosynthesis, aspartate => homoserine => threonine (module M00018, complete in this genome)]
1. L-Aspartate <=> 4-Phospho-L-aspartate. ATP + L-Aspartate <=> ADP + 4-Phospho-L-aspartate (R00480, EC 2.7.2.4). Catalysed by aspartate kinase: A0259_01710; bifunctional aspartokinase / homoserine dehydrogenase 1: thrA (A0259_03825); bifunctional aspartokinase / homoserine dehydrogenase 2: metL (A0259_01280).
2. 4-Phospho-L-aspartate <=> L-Aspartate 4-semialdehyde. L-Aspartate 4-semialdehyde + Orthophosphate + NADP+ <=> 4-Phospho-L-aspartate + NADPH + H+ (R02291, EC 1.2.1.11). Catalysed by aspartate-semialdehyde dehydrogenase: A0259_20930.
3. L-Aspartate 4-semialdehyde <=> L-Homoserine. L-Homoserine + NAD+ <=> L-Aspartate 4-semialdehyde + NADH + H+ (R01773, EC 1.1.1.3). Catalysed by bifunctional aspartokinase / homoserine dehydrogenase 1: thrA; bifunctional aspartokinase / homoserine dehydrogenase 2: metL. Alternatively: L-Homoserine + NADP+ <=> L-Aspartate 4-semialdehyde + NADPH + H+ (R01775, EC 1.1.1.3). Catalysed by bifunctional aspartokinase / homoserine dehydrogenase 1: thrA; bifunctional aspartokinase / homoserine dehydrogenase 2: metL.
4. L-Homoserine <=> O-Phospho-L-homoserine. ATP + L-Homoserine <=> ADP + O-Phospho-L-homoserine (R01771, EC 2.7.1.39). Catalysed by homoserine kinase: A0259_03830.
5. O-Phospho-L-homoserine <=> L-Threonine. O-Phospho-L-homoserine + H2O <=> L-Threonine + Orthophosphate (R01466, EC 4.2.3.1). Catalysed by threonine synthase: A0259_03835.

[Pantothenate biosynthesis, valine/L-aspartate => pantothenate (module M00119, complete in this genome)]
1. L-Valine <=> 3-Methyl-2-oxobutanoic acid. Reaction R01214 (A0259_00305), as in step 5 of module M00019.
2. 3-Methyl-2-oxobutanoic acid <=> 2-Dehydropantoate. 5,10-Methylenetetrahydrofolate + 3-Methyl-2-oxobutanoic acid + H2O <=> Tetrahydrofolate + 2-Dehydropantoate (R01226, EC 2.1.2.11). Catalysed by 3-methyl-2-oxobutanoate hydroxymethyltransferase: panB (A0259_04505).
